DNA replication - Francisella tularensis subsp. tularensis TIGB03
KEGG pathway ftg03030
Organism: Francisella tularensis subsp. tularensis TIGB03 (Prokaryotes > Bacteria > other Gammaproteobacteria > Francisella)
Genes are placed on KEGG's reference pathway by orthology. The organism may not use every step.
Class: Genetic Information Processing > Replication and repair

## Genes
- ligN (FTU_1410): DNA ligase [K01972; EC 6.5.1.2]
- dnaB (FTU_1097): Replicative DNA helicase [K02314; EC 5.6.2.3]
- dnaG (FTU_1076): DNA primase [K02316; EC 2.7.7.101]
- polA (FTU_0103): DNA polymerase I [K02335; EC 2.7.7.7]
- dnaE (FTU_0457): DNA polymerase III alpha subunit [K02337; EC 2.7.7.7]
- dnaN (FTU_0002): DNA polymerase III beta subunit [K02338; EC 2.7.7.7]
- holC1 (FTU_0278): DNA polymerase III (CHI subunit) protein [K02339; EC 2.7.7.7]
- holC2 (FTU_0361): DNA polymerase III (CHI subunit) protein [K02339; EC 2.7.7.7]
- holA (FTU_0186): DNA polymerase III delta subunit [K02340; EC 2.7.7.7]
- holB (FTU_0511): DNA polymerase III delta prime subunit [K02341; EC 2.7.7.7]
- dnaQ (FTU_0595): DNA polymerase III epsilon subunit [K02342; EC 2.7.7.7]
- dnaX (FTU_0179): DNA polymerase III subunits gamma and tau [K02343; EC 2.7.7.7]
- ssb (FTU_1754): single-strand DNA-binding protein [K03111]
- rnhA (FTU_0634): Ribonuclease HI [K03469; EC 3.1.26.4]
- rnhB (FTU_1305): Ribonuclease HII [K03470; EC 3.1.26.4]
